One subsystem of AGORA2 Cutibacterium acnes HL059PA1, a genome-scale metabolic model of Cutibacterium acnes HL059PA1, version 2.01: 4 reactions and 5 genes.

1. O-Acylcarnitine acylhydrolase
   H2O + O-Acylcarnitine ⇌ R total + L-Carnitine + H+  (cytosol)
   Genes: WP_002518421.1

2. Acetyl Coenzyme A Carboxylase, EC 6.4.1.2
   Acetyl-CoA + ATP + Bicarbonate → ADP + H+ + Malonyl-CoA + phosphate  (cytosol)
   Genes: WP_002524913.1
   Rhea 11311; KEGG R00742; MetaNetX MNXR95219

3. Malonyl Coenzyme A-Acp Transacylase, EC 2.3.1.85
   acyl carrier protein + Malonyl-CoA ⇌ CoA + Malonyl-[acyl-carrier protein]  (cytosol)
   Genes: HMPREF9589_RS05900
   MetaNetX MNXR35619

4. Acetyl Coenzyme A Acp Transacylase, EC 2.3.1.38
   acyl carrier protein + Acetyl-CoA ⇌ Acetyl-ACP + CoA  (cytosol)
   Genes: HMPREF9589_RS05885 and HMPREF9589_RS05895
   MetaNetX MNXR35617

Subsystem: Fatty acid oxidation